One subsystem of Lactobacillus delbrueckii subsp. lactis DSM 20072 (Tjmoutinho/Lactobacillus), a genome-scale metabolic model of Lactobacillus delbrueckii subsp. lactis DSM 20072: 3 reactions and 2 genes.
The model file names no subsystems; reactions are grouped by the subsystem or pathway that their identifiers have in BiGG, VMH, KEGG or MetaCyc, so a group may be only a fragment of its pathway.

1. 4-Carboxymuconolactone carboxy-lyase, EC 4.1.1.44
   H+ + 4-Carboxymuconolactone -> CO2 + 3-oxoadipate-enol-lactone  (cytosol)
   Genes: 888027_._8_._peg_._1337

2. 4-oxalocrotonate tautomerase, EC 5.3.2.-, 5.3.2.6
   2-Hydroxymuconate -> 4-Oxalocrotonate  (cytosol)
   Genes: 888027_._8_._peg_._37

3. 4-hydroxybenzoate,NADH:oxygen oxidoreductase (1-hydroxylating, decarboxylating), EC 1.14.13.64
   H2O + NAD + CO2 + Quinol -> NADH + O2 + 2 H+ + 4-Hydroxybenzoate  (cytosol)

Subsystem: Benzoate degradation